Cardiolipin Biosynthesis CL(i-12:0/i-14:0/i-15:0/a-15:0)[rac] (SMP0390496)

Organism: Homo sapiens
Category: Metabolite Pathway / Metabolic

Summary:
Cardiolipin (CL) is an important component of the inner mitochondrial membrane where it constitutes about 20% of the total lipid composition. It is essential for the optimal function of numerous enzymes that are involved in mitochondrial energy metabolism (Wikipedia). Cardiolipin biosynthesis occurs mainly in the mitochondria, but there also exists an alternative synthesis route for CDP-diacylglycerol that takes place in the endoplasmic reticulum. This second route may supplement this pathway. All membrane-localized enzymes are coloured dark green in the image. First, dihydroxyacetone phosphate (or glycerone phosphate) from glycolysis is used by the cytosolic enzyme glycerol-3-phosphate dehydrogenase [NAD(+)] to synthesize sn-glycerol 3-phosphate. Second, the mitochondrial outer membrane enzyme glycerol-3-phosphate acyltransferase esterifies an acyl-group to the sn-1 position of sn-glycerol 3-phosphate to form 1-acyl-sn-glycerol 3-phosphate (lysophosphatidic acid or LPA). Third, the enzyme 1-acyl-sn-glycerol-3-phosphate acyltransferase converts LPA into phosphatidic acid (PA or 1,2-diacyl-sn-glycerol 3-phosphate) by esterifying an acyl-group to the sn-2 position of the glycerol backbone. PA is then transferred to the inner mitochondrial membrane to continue cardiolipin synthesis. Fourth, magnesium-dependent phosphatidate cytidylyltransferase catalyzes the conversion of PA into CDP-diacylglycerol. Fifth, CDP-diacylglycerol--glycerol-3-phosphate 3-phosphatidyltransferase synthesizes phosphatidylglycerophosphate (PGP). Sixth, phosphatidylglycerophosphatase and protein-tyrosine phosphatase dephosphorylates PGP to form phosphatidylglycerol (PG). Last, cardiolipin synthase catalyzes the synthesis of cardiolipin by transferring a phosphatidyl group from a second CDP-diacylglycerol to PG. It requires a divalent metal cation cofactor.

Reactions among these elements:
1. Dihydroxyacetone phosphate + NADH => Glycerol 3-phosphate + NAD; catalysed by Glycerol-3-phosphate dehydrogenase [NAD(+)], cytoplasmic (GPD1)
2. Isododecanoyl-CoA + Glycerol 3-phosphate => Coenzyme A + LysoPA(i-12:0/0:0); catalysed by Glycerol-3-phosphate acyltransferase (GPAM)
3. LysoPA(i-12:0/0:0) + Isotetradecanoyl-CoA => PA(i-12:0/i-14:0) + Coenzyme A; catalysed by 1-Acyl-sn-glycerol-3-phosphate acyltransferase epsilon (AGPAT5)
4. Cytidine triphosphate + PA(i-12:0/i-14:0) => Pyrophosphate + CDP-DG(i-12:0/i-14:0); catalysed by Phosphatidate cytidylyltransferase 2 (CDS2)
5. CDP-DG(i-12:0/i-14:0) + Glycerol 3-phosphate => PGP(i-12:0/i-14:0) + Cytidine monophosphate; catalysed by CDP-diacylglycerol--glycerol-3-phosphate 3-phosphatidyltransferase, mitochondrial (PGS1)

Proteins:
Glycerol-3-phosphate dehydrogenase [NAD(+)], cytoplasmic (GPD1, P21695); 1-Acyl-sn-glycerol-3-phosphate acyltransferase epsilon (AGPAT5, Q9NUQ2); Phosphatidate cytidylyltransferase 2 (CDS2, O95674); CDP-diacylglycerol--glycerol-3-phosphate 3-phosphatidyltransferase, mitochondrial (PGS1, Q32NB8); Phosphatidylglycerophosphatase and protein-tyrosine phosphatase 1 (PTPMT1, Q8WUK0); Cardiolipin synthase (CRLS1, Q9UJA2); Glycerol-3-phosphate acyltransferase

Genes in the diagram:
GPAM

Metabolites:
CDP-DG(i-12:0/i-14:0); CDP-DG(i-15:0/a-15:0); Coenzyme A; Cytidine monophosphate; Cytidine triphosphate; Dihydroxyacetone phosphate; Glycerol 3-phosphate; Hydrogen Ion; Isododecanoyl-CoA; Isotetradecanoyl-CoA; LysoPA(i-12:0/0:0); NAD; NADH; PA(i-12:0/i-14:0); PG(16:0/16:0); PGP(i-12:0/i-14:0); Phosphate; Pyrophosphate; Water

References:
PMID 16678169, PMID 21173190, PMID 22409430, PMID 16460752, PMID 24549054, PMID 7772607, PMID 14702039, PMID 17974005